tarmod2 (hongzhonglu/AlphaGEM): Propanoate metabolism
Organism: Saccharomyces cerevisiae S288C
3 reactions and 2 genes.

- H2O + oxaloacetate + propionyl-CoA -> 2-methylcitrate + CoA + H+ in the mitochondrion. 2-methylcitrate synthase (EC 2.3.3.1), encoded by A0A1D8PSH3. PMID 16332871.
- (2S,3R)-3-hydroxybutane-1,2,3-tricarboxylic acid -> pyruvate + succinate in the mitochondrion. methylisocitrate lyase (EC 4.1.3.30), encoded by Q59RB8. PMID 16332871.
- dihydroxyacetone phosphate -> methylglyoxal + phosphate in the cytosol. methylglyoxal synthase, no gene assigned.

Genes: A0A1D8PSH3, Q59RB8